One subsystem of AGORA2 Enterococcus faecium UAA952, a genome-scale metabolic model of Enterococcus faecium UAA952, version 2.01: 9 reactions and 10 genes.

1. acyl-carrier protein synthase, EC 2.7.8.7
   apoprotein + CoA => acyl carrier protein + H+ + adenosine 3,5-bismonophosphate(4-)  (cytosol)
   Genes: U9K_RS10730

2. 2-dehydropantoate 2-reductase, EC 1.1.1.169
   2-Dehydropantoate + H+ + NADPH => NADP+ + (R)-Pantoate  (cytosol)
   Genes: 1158544.3.286.peg or 1158544.3.632.peg

3. Pantothenate Kinase, EC 2.7.1.33
   ATP + (R)-Pantothenate => D-4-Phosphopantothenate + ADP + H+  (cytosol)
   Genes: 1158544.3.68_7.peg

4. Phosphopantothenate-Cysteine Ligase, EC 6.3.2.-, 6.3.2.5
   D-4-Phosphopantothenate + ATP + L-cysteine => N-((R)-4-Phosphopantothenoyl)-L-cysteine + AMP + H+ + Diphosphate  (cytosol)
   Genes: U9K_RS12860 or U9K_RS12855

5. Phosphopantothenoylcysteine Decarboxylase, EC 4.1.1.36
   N-((R)-4-Phosphopantothenoyl)-L-cysteine + H+ => CO2 + Pantetheine 4-phosphate  (cytosol)
   Genes: 1158544.3.673.peg

6. Phosphopantetheine Adenylyltransferase (Ec 2.7.7.3)
   ATP + H+ + Pantetheine 4-phosphate => Dephospho-CoA + Diphosphate  (cytosol)
   Genes: 1158544.3.1206_15.peg

7. Dephospho Coenzyme A Kinase, EC 2.7.1.24
   ATP + Dephospho-CoA => ADP + CoA + H+  (cytosol)
   Genes: 1158544.3.1527_12.peg

8. ATP:Pantothenate 4-Phosphotransferase, EC 2.7.1.33
   ATP + pantetheine <=> ADP + H+ + Pantetheine 4-phosphate  (cytosol)
   Genes: 1158544.3.68_7.peg

9. (R)-4-Phosphopantothenate:L-Cysteine Ligase Ec:6.3.2.5
   D-4-Phosphopantothenate + CTP + L-cysteine => N-((R)-4-Phosphopantothenoyl)-L-cysteine + CMP + H+ + Diphosphate  (cytosol)
   Genes: 1158544.3.674.peg

Genes: U9K_RS10730, 1158544.3.1527_12.peg, 1158544.3.286.peg, 1158544.3.632.peg, 1158544.3.68_7.peg, 1158544.3.673.peg, U9K_RS12860, U9K_RS12855, 1158544.3.1206_15.peg, 1158544.3.674.peg

Subsystem: CoA synthesis